Organism: Homo sapiens
Category: Metabolic

Description:
A triglyceride (TG, triacylglycerol, TAG, or triacylglyceride) is an ester derived from glycerol and three fatty acids. Triglycerides are the main constituents of body fat in humans and other animals, as well as vegetable fat. They are also present in the blood to enable the bidirectional transference of adipose fat and blood glucose from the liver, and are a major component of human skin oils. (Wikipedia) De novo biosynthesis of triglycerides is also known as the phosphatidic acid pathway, and it is mainly associated with the liver and adipose tissue. All membrane-localized enzymes are coloured dark green in the image. First, dihydroxyacetone phosphate (or glycerone phosphate) from glycolysis is used by the cytosolic enzyme glycerol-3-phosphate dehydrogenase [NAD(+)] to synthesize sn-glycerol 3-phosphate. Second, the mitochondrial outer membrane enzyme glycerol-3-phosphate acyltransferase esterifies an acyl-group to the sn-1 position of sn-glycerol 3-phosphate to form 1-acyl-sn-glycerol 3-phosphate (lysophosphatidic acid or LPA). The next three steps are localized to the endoplasmic reticulum membrane. The enzyme 1-acyl-sn-glycerol-3-phosphate acyltransferase converts LPA into phosphatidic acid (1,2-diacyl-sn-glycerol 3-phosphate) by esterifying an acyl-group to the sn-2 position of the glycerol backbone. Next, magnesium-dependent phosphatidate phosphatase catalyzes the conversion of phosphatidic acid into diacylglycerol. Last, the enzyme diacylglycerol O-acyltransferase synthesizes triacylglycerol from diacylglycerol and a fatty acyl-CoA.

Proteins:
Glycerol-3-phosphate acyltransferase 1, mitochondrial (GPAM, Q9HCL2); Glycerol-3-phosphate dehydrogenase [NAD(+)], cytoplasmic (GPD1, P21695); 1-acyl-sn-glycerol-3-phosphate acyltransferase alpha (AGPAT1, Q99943); Diacylglycerol O-acyltransferase 1 (DGAT1, O75907); Phosphatidate phosphatase LPIN1 (LPIN1, Q14693)

Metabolites:
Arachidonyl-CoA; Coenzyme A; DG(20:4(5Z,8Z,11Z,14Z)/18:2(9Z,12Z)/0:0); Dihydroxyacetone phosphate; Glycerol 3-phosphate; Hydrogen Ion; LPA(20:4(5Z,8Z,11Z,14Z)/0:0); Linoleoyl-CoA; NAD; NADH; Osbondoyl-CoA; PA(20:4(5Z,8Z,11Z,14Z)/18:2(9Z,12Z)); Phosphate; TG(20:4(5Z,8Z,11Z,14Z)/18:2(9Z,12Z)/22:5(4Z,7Z,10Z,13Z,16Z)); Water

Steps:
1. NADH + Dihydroxyacetone phosphate + Hydrogen Ion => NAD + Glycerol 3-phosphate; enzyme: Glycerol-3-phosphate dehydrogenase [NAD(+)], cytoplasmic (GPD1)
2. Arachidonyl-CoA + Glycerol 3-phosphate => Coenzyme A + LPA(20:4(5Z,8Z,11Z,14Z)/0:0); enzyme: Glycerol-3-phosphate acyltransferase 1, mitochondrial (GPAM)
3. Linoleoyl-CoA + LPA(20:4(5Z,8Z,11Z,14Z)/0:0) => Coenzyme A + PA(20:4(5Z,8Z,11Z,14Z)/18:2(9Z,12Z)); enzyme: 1-acyl-sn-glycerol-3-phosphate acyltransferase alpha (AGPAT1)
4. PA(20:4(5Z,8Z,11Z,14Z)/18:2(9Z,12Z)) + Water => DG(20:4(5Z,8Z,11Z,14Z)/18:2(9Z,12Z)/0:0) + Phosphate; enzyme: Phosphatidate phosphatase LPIN1 (LPIN1)
5. Osbondoyl-CoA + DG(20:4(5Z,8Z,11Z,14Z)/18:2(9Z,12Z)/0:0) => Coenzyme A + TG(20:4(5Z,8Z,11Z,14Z)/18:2(9Z,12Z)/22:5(4Z,7Z,10Z,13Z,16Z)); enzyme: Diacylglycerol O-acyltransferase 1 (DGAT1)

Linked pathways:
Glycolysis via Dihydroxyacetone phosphate

References:
PMID 18238778, PMID 21873652, PMID 16214399, PMID 8944226, PMID 24549054, PMID 7772607, PMID 14702039, PMID 17974005

Pathway: De Novo Triacylglycerol Biosynthesis TG(20:4(5Z,8Z,11Z,14Z)/18:2(9Z,12Z)/22:5(4Z,7Z,10Z,13Z,16Z)) (SMP0024865, PW025740)